Path2Models BMID000000141413: Valine, leucine and isoleucine degradation
Organism: Francisella tularensis subsp. tularensis TI0902
10 reactions and 6 genes.
The model assigns no subsystems; reactions are grouped by the KEGG pathway of their KEGG reaction, so a group may be only a fragment of its pathway. Arrows are two-way because the pipeline did not curate directions.

- H2O + L-isoleucine zwitterion + dioxygen <=> NH4(+) + hydrogen peroxide + (S)-3-methyl-2-oxovalerate in the intracellular. L-Isoleucine:oxygen oxidoreductase (deaminating) (EC 1.4.3.2), encoded by FTV_0234. KEGG R02197.
- 2-oxoglutarate + L-isoleucine zwitterion <=> (S)-3-methyl-2-oxovalerate + L-glutamate in the intracellular. L-Isoleucine:2-oxoglutarate aminotransferase (EC 2.6.1.42, 2.6.1.67), encoded by FTV_0234. KEGG R02199.
- 2 H(+) + (S)-3-methyl-2-oxovalerate + Thiamine diphosphate <=> CO(2) + 2-Methyl-1-hydroxybutyl-TPP in the intracellular. R07603 (EC 1.2.4.4), encoded by FTV_1414. KEGG R07603.
- H(+) + [Dihydrolipoyllysine-residue (2-methylpropanoyl)transferase] S-(2-methylbutanoyl)dihydrolipoyllysine + Thiamine diphosphate <=> 2-Methyl-1-hydroxybutyl-TPP + Enzyme N6-(lipoyl)lysine in the intracellular. R07604 (EC 1.2.4.4), encoded by FTV_1414. KEGG R07604.
- H(+) + NADH(2-) + Enzyme N6-(lipoyl)lysine <=> dihydrolipoylprotein + NAD(+) in the intracellular. enzyme N6-(dihydrolipoyl)lysine:NAD+ oxidoreductase (EC 1.8.1.4), encoded by FTV_1414 or FTV_0072 or FTV_0073 or FTV_1415 or FTV_1416. KEGG R07618.
- dihydrolipoylprotein + 2-methylbutanoyl-CoA <=> CoA + [Dihydrolipoyllysine-residue (2-methylpropanoyl)transferase] S-(2-methylbutanoyl)dihydrolipoyllysine in the intracellular. (S)-2-methylbutanoyl-CoA:enzyme N6-(dihydrolipoyl)lysine S-(2-methylbutanoyl)transferase (EC 2.3.1.168), encoded by FTV_1414. KEGG R03174.
- H(+) + NADH(2-) + NH4(+) + 4-methyl-2-oxopentanoate <=> L-leucine zwitterion + H2O + NAD(+) in the intracellular. L-leucine:NAD+ oxidoreductase (deaminating) (EC 1.4.1.9), encoded by FTV_0234. KEGG R01088.
- 4-methyl-2-oxopentanoate + L-glutamate <=> L-leucine zwitterion + 2-oxoglutarate in the intracellular. L-Leucine:2-oxoglutarate aminotransferase (EC 2.6.1.42, 2.6.1.6, 2.6.1.67), encoded by FTV_0234. KEGG R01090.
- 3-methyl-2-oxobutanoate + L-glutamate <=> L-valine zwitterion + 2-oxoglutarate in the intracellular. L-Valine:2-oxoglutarate aminotransferase (EC 2.6.1.42, 2.6.1.6), encoded by FTV_0234. KEGG R01214.
- H(+) + NADH(2-) + NH4(+) + 3-methyl-2-oxobutanoate <=> L-valine zwitterion + H2O + NAD(+) in the intracellular. L-Valine:NAD+ oxidoreductase(deaminating) (EC 1.4.1.23, 1.4.1.9), encoded by FTV_0234. KEGG R01434.

Genes: FTV_1414, FTV_0072, FTV_0073, FTV_1415, FTV_1416, FTV_0234